One subsystem of R_gnavus (DriesClose/Validation-PaRMMoSaHN), a genome-scale metabolic model of an organism or community that the file does not name: 3 reactions and 1 gene.

1. N-Acetylneuraminate pyruvate-lyase (N-acetyl-D-mannosamine-forming), EC 4.1.3.3
   Neu5Ac <-> Pyruvate + N-Acetyl-D-mannosamine  (cytosol)
   Genes: BPNJPA_10430

2. N-Acetylneuraminate pyruvate-lyase (N-acetyl-D-mannosamine-forming), EC 4.1.3.3
   5-acetamido-3,5-dideoxy-D-glycero-alpha-D-galacto-non-2-ulopyranosonate <-> Pyruvate + N-Acetyl-D-mannosamine  (cytosol)
   Genes: BPNJPA_10430

3. N-Acetylneuraminate pyruvate-lyase (N-acetyl-D-mannosamine-forming), EC 4.1.3.3
   5-acetamido-3,5-dideoxy-D-glycero-beta-D-galacto-non-2-ulopyranosonate <-> Pyruvate + N-Acetyl-D-mannosamine  (cytosol)
   Genes: BPNJPA_10430

Subsystem: N-acetylneuraminate and N-acetylmannosamine degradation II